EMBL GEMs Oscillatoria nigro viridis PCC 7112: Oxidative Phosphorylation
Organism: Oscillatoria nigro viridis PCC 7112
12 reactions and 35 genes.
The model file names no subsystems; reactions are grouped by the subsystem or pathway that their identifiers have in BiGG, VMH, KEGG or MetaCyc, so a group may be only a fragment of its pathway.

1. Calcium transport via ABC system (CA2abc), EC 3.6.3.8
   ATP [cytosol] + H2O [cytosol] + Calcium [extracellular space] -> ADP [cytosol] + Calcium [cytosol] + H+ [cytosol] + Phosphate [cytosol]
   Genes: WP_015175796.1

2. NADH dehydrogenase (ubiquinone-8 ) (NADH5)
   H+ + NADH + Ubiquinone-8 -> NAD+ + Ubiquinol-8  (cytosol)
   Genes: WP_015175143.1 or WP_041622735.1

3. NADPH Quinone Reductase (Ubiquinone-8) (NADPHQR2)
   H+ + NADPH + Ubiquinone-8 -> NADP+ + Ubiquinol-8  (cytosol)
   Genes: WP_015174392.1 or WP_015174881.1

4. NAD transhydrogenase (NADTRHD), EC 1.6.1.3
   NAD+ + NADPH -> NADH + NADP+  (cytosol)
   Genes: (WP_006633295.1 and WP_015174751.1) or (WP_006633295.1 and WP_015174750.1 and WP_015174751.1)

5. Nitrite Reductase (NADH) (NTRIR2x), EC 1.7.1.4
   5 H+ + 3 NADH + Nitrite -> 2 H2O + 3 NAD+ + Ammonium  (cytosol)
   Genes: WP_015176126.1 and WP_015176127.1

6. Succinate dehydrogenase (irreversible) (SUCDi)
   Ubiquinone-8 + Succinate -> Fumarate + Ubiquinol-8  (cytosol)
   Genes: WP_015174670.1 and WP_015176982.1

7. Thioredoxin reductase (NADPH) (TRDR), EC 1.8.1.9
   H+ + NADPH + Oxidized thioredoxin -> NADP+ + Reduced thioredoxin  (cytosol)
   Genes: WP_015179170.1 or WP_015179715.1

8. Cytochrome b6/f complex periplasm (CBFC2pp)
   2 H+ [cytosol] + Plastoquinol [periplasm] + 2 Ferricytochrome c6 [periplasm] -> 4 H+ [periplasm] + Plastoquinone [periplasm] + 2 Ferrocytochrome c6 [periplasm]

9. Cytochrome c oxidase, synechocystis (2 protons) (CYO1bpp_syn)
   4 H+ [cytosol] + 0.5 O2 [periplasm] + 2 Ferrocytochrome c6 [periplasm] -> 2 H+ [periplasm] + H2O [periplasm] + 2 Ferricytochrome c6 [periplasm]
   Genes: WP_015175145.1 and WP_015175146.1 and WP_015175147.1

10. NAD(P)H dehydrogenase (plastoquinone-8 & 3 protons) (periplasm) (NDH1_1p)
   4 H+ [cytosol] + NADPH [cytosol] + Plastoquinone [periplasm] -> NADP+ [cytosol] + 3 H+ [periplasm] + Plastoquinol [periplasm]
   Genes: (WP_006632706.1 and WP_006635498.1 and WP_006635500.1 and WP_015174004.1 and WP_015175282.1 and WP_015175284.1 and WP_015175338.1 and WP_015175339.1 and WP_015175340.1 and WP_015175826.1 and WP_015176165.1 and WP_015176847.1 and WP_015177031.1 and WP_015178703.1 and WP_041622735.1 and WP_041622975.1) or (WP_006632706.1 and WP_006635498.1 and WP_006635500.1 and WP_015174004.1 and WP_015175282.1 and WP_015175284.1 and WP_015175338.1 and WP_015175339.1 and WP_015175340.1 and WP_015175826.1 and WP_015176834.1 and WP_015176847.1 and WP_015177031.1 and WP_015178703.1 and WP_041622735.1 and WP_041622975.1)

11. Cytochrome oxidase bd (plastocianine-8  2 protons) (periplasm) (CYTBDpp_1)
   0.5 O2 + Plastoquinol -> H2O + Plastoquinone  (periplasm)
   Genes: WP_015175735.1 and WP_015175736.1

12. NAD(P)H dehydrogenase (plastoquinone-8 & 3 protons) (periplasm) (NDH1_2p)
   4 H+ [cytosol] + NADH [cytosol] + Plastoquinone [periplasm] -> NAD+ [cytosol] + 3 H+ [periplasm] + Plastoquinol [periplasm]
   Genes: (WP_006632706.1 and WP_006635498.1 and WP_006635500.1 and WP_015174004.1 and WP_015175282.1 and WP_015175284.1 and WP_015175338.1 and WP_015175339.1 and WP_015175340.1 and WP_015175826.1 and WP_015176165.1 and WP_015176847.1 and WP_015177031.1 and WP_015178703.1 and WP_041622735.1 and WP_041622975.1) or (WP_006632706.1 and WP_006635498.1 and WP_006635500.1 and WP_015174004.1 and WP_015175282.1 and WP_015175284.1 and WP_015175338.1 and WP_015175339.1 and WP_015175340.1 and WP_015175826.1 and WP_015176834.1 and WP_015176847.1 and WP_015177031.1 and WP_015178703.1 and WP_041622735.1 and WP_041622975.1)

Genes: WP_015175796.1, WP_015175145.1, WP_015175146.1, WP_015175147.1, WP_015175735.1, WP_015175736.1, WP_015175143.1, WP_041622735.1, WP_015174392.1, WP_015174881.1, WP_006633295.1, WP_015174751.1, WP_015174750.1, WP_006632706.1, WP_006635498.1, WP_006635500.1, WP_015174004.1, WP_015175282.1, WP_015175284.1, WP_015175338.1, WP_015175339.1, WP_015175340.1, WP_015175826.1, WP_015176165.1, WP_015176847.1, WP_015177031.1, WP_015178703.1, WP_041622975.1, WP_015176834.1, WP_015176126.1, WP_015176127.1, WP_015174670.1, WP_015176982.1, WP_015179170.1, WP_015179715.1